Vitamin B2 metabolism in Escherichia coli KTE211
Subsystem of AGORA2 Escherichia coli KTE211, a genome-scale metabolic model of Escherichia coli KTE211, version 2.01. It holds 16 reactions and 22 genes.

- D-ribulose 5-phosphate(2-) => 3,4-dihydroxy-2-butanone 4-phosphate + Formate + H+ in the cytosol. 3,4-Dihydroxy-2-butanone-4-phosphate synthase (EC 4.1.99.12), encoded by 1181757.3.3780_6.peg. MetaNetX MNXR26412.
- 4-(1-D-Ribitylamino)-5-aminouracil + 3,4-dihydroxy-2-butanone 4-phosphate => 6,7-Dimethyl-8-(1-D-ribityl)lumazine + 2 H2O + phosphate in the cytosol. riboflavin synthase (EC 2.5.1.9), encoded by 1181757.3.1061_8.peg. MetaNetX MNXR82301.
- 2 6,7-Dimethyl-8-(1-D-ribityl)lumazine => 4-(1-D-Ribitylamino)-5-aminouracil + Riboflavin in the cytosol. riboflavin synthase (EC 2.5.1.9), encoded by 1181757.3.2256_10.peg. MetaNetX MNXR84099.
- CTP + Riboflavin <=> CDP + FMN + H+ in the cytosol. CTP:riboflavin 5-phosphotransferase, encoded by WP_001296434.1.
- FMN + H2O => phosphate + Riboflavin in the cytosol. Acid Phosphatase (FMN) (EC 3.1.3.2), encoded by WP_000114251.1. MetaNetX MNXR68280.
- ATP + Riboflavin => ADP + FMN + H+ in the cytosol. Riboflavin Kinase (EC 2.7.1.26), encoded by 1181757.3.530_19_17.peg. KEGG R00549; MetaNetX MNXR103429.
- ATP + FMN + H+ => FAD + Diphosphate in the cytosol. FMN Adenylyltransferase (EC 2.7.7.2), encoded by 1181757.3.530_19_17.peg. Rhea 17240; KEGG R00161; MetaNetX MNXR95501.
- FMN + H+ + NADH => Reduced FMN + NAD+ in the cytosol. FMN reductase (EC 1.5.1.29), encoded by A15W_RS15540 or WP_001028098.1 or WP_001179444.1. MetaNetX MNXR69003.
- 2,5-Diamino-6-(ribosylamino)-4-(3H)-pyrimidinone 5-phosphate + H2O + H+ => 5-Amino-6-(5-phosphoribosylamino)uracil + Ammonium in the cytosol. diaminohydroxyphosphoribosylaminopryrimidine deaminase (25drapp) (EC 3.5.4.26), encoded by 1181757.3.1060_2_5.peg.
- 5-Amino-6-(5-phosphoribosylamino)uracil + H+ + NADPH => 5-Amino-6-(5-phosphoribitylamino)uracil + NADP+ in the cytosol. 5-amino-6-(5-phosphoribosylamino)uracil reductase (EC 1.1.1.193), encoded by 1181757.3.1060_2_5.peg. MetaNetX MNXR745.
- 5-Amino-6-(5-phosphoribitylamino)uracil + H2O => 4-(1-D-Ribitylamino)-5-aminouracil + phosphate in the cytosol. pyrimidine phosphatase (EC 3.1.3.-), encoded by WP_001296149.1. MetaNetX MNXR4352.
- 4 Fe2+ + 4 H+ + O2 => 4 Fe3+ + 2 H2O in the cytosol. Ferroxidase (EC 1.16.3.1), encoded by A15W_RS16145. MetaNetX MNXR2250.
- GTP + 3 H2O => 2,5-Diamino-6-hydroxy-4-(5-phosphoribosylamino)-pyrimidine + Formate + 2 H+ + Diphosphate in the cytosol. GTP cyclohydrolase II (EC 3.5.4.25), encoded by 1181757.3.1976.peg. MetaNetX MNXR2835.
- 2,5-Diamino-6-hydroxy-4-(5-phosphoribosylamino)-pyrimidine + H2O + H+ => 5-Amino-6-(5-phosphoribosylamino)uracil + Ammonium in the cytosol. diaminohydroxyphosphoribosylaminopyrimidine deaminase (EC 3.5.4.26), encoded by (A15W_RS17995 and A15W_RS17995) or (WP_001296347.1 or A15W_RS06585). MetaNetX MNXR82287.
- ATP + GTP => AMP + Guanosine 3-diphosphate 5-triphosphate + H+ in the cytosol. GTP diphosphokinase (EC 2.7.6.5), encoded by A15W_RS07145 or A15W_RS02275 or WP_000226815.1. MetaNetX MNXR69192.
- H2O + NMN => phosphate + N-Ribosylnicotinamide in the cytosol. 5-Nucleotidase (dTMP) (EC 3.1.3.35, 3.1.3.5, 3.1.3.89), encoded by (A15W_RS00415 or A15W_RS17670) or A15W_RS22555. MetaNetX MNXR15016.

Genes: WP_000114251.1, 1181757.3.1060_2_5.peg, 1181757.3.3780_6.peg, A15W_RS17995, WP_001296347.1, A15W_RS06585, A15W_RS16145, 1181757.3.530_19_17.peg, A15W_RS15540, WP_001028098.1, WP_001179444.1, 1181757.3.1976.peg, A15W_RS07145, A15W_RS02275, WP_000226815.1, A15W_RS00415, A15W_RS17670, A15W_RS22555, WP_001296149.1, WP_001296434.1, 1181757.3.1061_8.peg, 1181757.3.2256_10.peg